Pseudomonas putida KT2440 merged with RP_model_1_4 (brsynth/rptools): seed:Gamma-aminobutyrate (GABA) shunt
Organism: Pseudomonas putida KT2440
5 reactions and 6 genes.

1. R1D91677F, EC 1.4.1.13, 1.4.7.1, 3.5.1.2, 3.5.1.38, 4.3.3.6, 6.3.4.2, 6.3.5.2, 6.3.5.4, 6.3.5.5
   H2O + L-glutamine → NH4(+) + L-glutamate  (cytoplasm)
   Genes: ASPQ_PSEPK

2. R835EDBFE, EC 2.6.1.19
   succinate semialdehyde + L-glutamate ⇌ 4-aminobutanoate + 2-oxoglutarate  (cytoplasm)
   Genes: DAVT_PSEPK or Q88FI7_PSEPK

3. RAC97DA3F, EC 4.1.1.15
   H(+) + L-glutamate → CO2 + 4-aminobutanoate  (cytoplasm)
   Genes: SPEA_PSEPK

4. R266F0806, EC 3.1.3.74
   pyridoxal 5'-phosphate + H2O → pyridoxal + phosphate  (cytoplasm)
   Genes: PDXY_PSEPK

5. R6EF38510, EC 1.2.1.16, 1.2.1.79
   succinate semialdehyde + H2O + NADP(+) ⇌ 2 H(+) + succinate + NADPH  (cytoplasm)
   Genes: DAVD_PSEPK

Genes: ASPQ_PSEPK, PDXY_PSEPK, DAVD_PSEPK, DAVT_PSEPK, Q88FI7_PSEPK, SPEA_PSEPK